386894.6 (emmamglass/ProbioticsAndWomensHealth): Glutathione metabolism
Organism: Streptococcus iniae 9117
5 reactions and 5 genes.
The model file names no subsystems; reactions are grouped by the subsystem or pathway that their identifiers have in BiGG, VMH, KEGG or MetaCyc, so a group may be only a fragment of its pathway.
Identifiers like dat:HRM2_06250 are KEGG genes, often of other species, which seem to stand in for this genome's matching genes.

- Cadaverine + S-Adenosylmethioninamine <-> Aminopropylcadaverine + H+ + 5-Methylthioadenosine in the cytosol. S-adenosylmethioninamine:cadaverine 3-aminopropyltransferase (EC 2.5.1.16), encoded by dat:HRM2_06250.
- R-S-Cysteinylglycine + H2O <-> Glycine + R-S-Alanine in the cytosol. Cytosol Aminopeptidase (EC 3.4.11.1, 3.4.11.2, 3.4.11.23), encoded by sik:K710_0982.
- Cys-Gly + H2O <-> Glycine + L-Cysteine in the cytosol. L-cysteinylglycine dipeptidase (EC 3.4.11.1, 3.4.11.2, 3.4.11.23), encoded by sik:K710_0982.
- Oxidized glutathione + NADPH + H+ <-> NADP + 2 GSH in the cytosol. Glutathione Reductase (Nadph) (EC 1.6.4.2, 1.8.1.7), encoded by sik:K710_1212 or llm:llmg_2331.
- H2O2 + 2 GSH -> 2 H2O + Oxidized glutathione in the cytosol. GLUTATHIONE PEROXIDASE 6 (EC 1.11.1.9), encoded by sik:K710_1060.